Fatty acid elongation in Clostridioides difficile R20291
Subsystem of Clostridium difficile R20291 (csbl/Jenior_CdifficileGENRE_2021), a genome-scale metabolic model of Clostridioides difficile R20291. It holds 6 reactions and 1 gene.
The model file names no subsystems; reactions are grouped by the subsystem or pathway that their identifiers have in BiGG, VMH, KEGG or MetaCyc, so a group may be only a fragment of its pathway.

1. Hexanoyl-CoA:acetyl-CoA C-acyltransferase (rxn03248_c), EC 2.3.1.16
   Acetyl-CoA + Hexanoyl-CoA <=> CoA + 3-Oxooctanoyl-CoA  (cytosol)
   Genes: 645463.3.peg.2970

2. Octanoyl-CoA:acetyl-CoA C-acyltransferase (rxn02680_c), EC 2.3.1.16
   Acetyl-CoA + Octanoyl-CoA <=> CoA + 3-Oxodecanoyl-CoA  (cytosol)
   Genes: 645463.3.peg.2970

3. myristoyl-CoA:acetylCoA C-myristoyltransferase (rxn02804_c), EC 2.3.1.155, 2.3.1.16
   Acetyl-CoA + Myristoyl-CoA <=> CoA + 3-Oxopalmitoyl-CoA  (cytosol)
   Genes: 645463.3.peg.2970

4. Decanoyl-CoA:acetyl-CoA C-acyltransferase (rxn03243_c), EC 2.3.1.16
   Acetyl-CoA + Decanoyl-CoA <=> CoA + 3-Oxododecanoyl-CoA  (cytosol)
   Genes: 645463.3.peg.2970

5. butanoyl-CoA:acetyl-CoA C-butanoyltransferase (rxn00874_c), EC 2.3.1.16, 2.3.1.9
   Acetyl-CoA + Butyryl-CoA <=> CoA + 3-Oxohexanoyl-CoA  (cytosol)

6. Lauroyl-CoA:acetyl-CoA C-acyltransferase (rxn06510_c), EC 2.3.1.16
   Acetyl-CoA + Lauroyl-CoA <=> CoA + 3-Oxotetradecanoyl-CoA  (cytosol)
   Genes: 645463.3.peg.2970